Gut microbiome atlas model msp_1276: Nitrotoluene degradation
Organism: Succinatimonas hippei (metagenomic species pangenome msp_1276)
3 reactions.
The model file names no subsystems; reactions are grouped by the subsystem or pathway that their identifiers have in BiGG, VMH, KEGG or MetaCyc, so a group may be only a fragment of its pathway.

reaction | equation | compartment | EC | gene rule | PMID
rxn07804 | 2 NADPH + 2 H+ + Trinitrotoluene -> H2O + 2 NADP + 4-Hydroxylamino-2,6-dinitrotoluene | cytosol | 1.-.-.- | - | -
rxn07807 | 2 NADH + 2 H+ + Trinitrotoluene -> H2O + 2 NAD + 4-Hydroxylamino-2,6-dinitrotoluene | cytosol | 1.-.-.- | - | -
rxn07832 | 2 NADH + 2 H+ + Trinitrotoluene <-> H2O + 2 NAD + 2-Hydroxylamino-4,6-dinitrotoluene | cytosol | 1.-.-.- | - | -